Glutamate metabolism in an organism or community that the file does not name
Subsystem of 12842 (SBRG/Pseudomonas_putida_GEMs), a genome-scale metabolic model of an organism or community that the file does not name. It holds 5 reactions and 8 genes.
The model file names no subsystems; reactions are grouped by the subsystem or pathway that their identifiers have in BiGG, VMH, KEGG or MetaCyc, so a group may be only a fragment of its pathway.

1. glutaminase (GLUNpp), EC 3.5.1.2
   L-Glutamine + H2O -> L-Glutamate + Ammonium  (compartment p)
   Genes: PP_2453

2. glutamine synthetase (GLNS), EC 6.3.1.2
   ATP + L-Glutamate + Ammonium -> ADP + L-Glutamine + H+ + Phosphate  (cytosol)
   Genes: PP_5046
   MetaNetX MNXR100251

3. glutamyl tRNA Gln amidotransferase (GLNTRAT), EC 6.3.5.7
   ATP + L-Glutamine + L-Glutamyl-tRNA(Gln) + H2O -> ADP + L-Glutaminyl-tRNA(Gln) + L-Glutamate + H+ + Phosphate  (cytosol)
   Genes: PP_0930 and PP_0931 and PP_0932

4. glutamate dehydrogenase NADP (GLUDy), EC 1.4.1.4
   L-Glutamate + H2O + NADP+ <-> 2-Oxoglutarate + H+ + NADPH + Ammonium  (cytosol)
   Genes: PP_0675

5. glutamate synthase NADPH (GLUSy), EC 1.4.1.13
   2-Oxoglutarate + L-Glutamine + H+ + NADPH -> 2 L-Glutamate + NADP+  (cytosol)
   Genes: PP_5075 and PP_5076

Genes: PP_5046, PP_0930, PP_0931, PP_0932, PP_0675, PP_2453, PP_5075, PP_5076